Cardiolipin Biosynthesis CL(13:0/i-13:0/18:2(9Z,11Z)/24:0) (SMP0197097)

Organism: Homo sapiens
Category: Metabolic

Description:
Cardiolipin (CL) is an important component of the inner mitochondrial membrane where it constitutes about 20% of the total lipid composition. It is essential for the optimal function of numerous enzymes that are involved in mitochondrial energy metabolism (Wikipedia). Cardiolipin biosynthesis occurs mainly in the mitochondria, but there also exists an alternative synthesis route for CDP-diacylglycerol that takes place in the endoplasmic reticulum. This second route may supplement this pathway. All membrane-localized enzymes are coloured dark green in the image. First, dihydroxyacetone phosphate (or glycerone phosphate) from glycolysis is used by the cytosolic enzyme glycerol-3-phosphate dehydrogenase [NAD(+)] to synthesize sn-glycerol 3-phosphate. Second, the mitochondrial outer membrane enzyme glycerol-3-phosphate acyltransferase esterifies an acyl-group to the sn-1 position of sn-glycerol 3-phosphate to form 1-acyl-sn-glycerol 3-phosphate (lysophosphatidic acid or LPA). Third, the enzyme 1-acyl-sn-glycerol-3-phosphate acyltransferase converts LPA into phosphatidic acid (PA or 1,2-diacyl-sn-glycerol 3-phosphate) by esterifying an acyl-group to the sn-2 position of the glycerol backbone. PA is then transferred to the inner mitochondrial membrane to continue cardiolipin synthesis. Fourth, magnesium-dependent phosphatidate cytidylyltransferase catalyzes the conversion of PA into CDP-diacylglycerol. Fifth, CDP-diacylglycerol--glycerol-3-phosphate 3-phosphatidyltransferase synthesizes phosphatidylglycerophosphate (PGP). Sixth, phosphatidylglycerophosphatase and protein-tyrosine phosphatase dephosphorylates PGP to form phosphatidylglycerol (PG). Last, cardiolipin synthase catalyzes the synthesis of cardiolipin by transferring a phosphatidyl group from a second CDP-diacylglycerol to PG. It requires a divalent metal cation cofactor.

Reactions among these elements:
1. Dihydroxyacetone phosphate + NADH => Glycerol 3-phosphate + NAD; catalyst: Glycerol-3-phosphate dehydrogenase [NAD(+)], cytoplasmic (GPD1)

Proteins:
Glycerol-3-phosphate dehydrogenase [NAD(+)], cytoplasmic (GPD1, P21695); 1-Acyl-sn-glycerol-3-phosphate acyltransferase epsilon (AGPAT5, Q9NUQ2); Phosphatidate cytidylyltransferase 2 (CDS2, O95674); CDP-diacylglycerol--glycerol-3-phosphate 3-phosphatidyltransferase, mitochondrial (PGS1, Q32NB8); Phosphatidylglycerophosphatase and protein-tyrosine phosphatase 1 (PTPMT1, Q8WUK0); Glycerol-3-phosphate acyltransferase

Genes in the diagram:
GPAM

Metabolites:
Coenzyme A; Cytidine monophosphate; Cytidine triphosphate; Dihydroxyacetone phosphate; Glycerol 3-phosphate; Hydrogen Ion; Isotridecanoyl-CoA; NAD; NADH; PG(16:0/16:0); Phosphate; Pyrophosphate; Tridecanoyl-CoA; Water

References:
PMID 16678169, PMID 21173190, PMID 22409430, PMID 16460752, PMID 24549054, PMID 7772607, PMID 14702039, PMID 17974005